4-hydroxyphenylacetate degradation in an organism or community that the file does not name
Subsystem of GCA_900200035.1 (dienerlab/2026_strain_course), a genome-scale metabolic model of an organism or community that the file does not name. It holds 17 reactions and 20 genes.

reaction | equation | compartment | EC | gene rule | PMID
4-hydroxyphenylacetate,NADH:oxygen oxidoreductase (3-hydroxylating) | H+ + O2 + NADH + 4-Hydroxyphenylacetate → H2O + NAD + Homoprotocatechuate | cytosol | 1.14.14.9 | FZTC01000014_1_68 or FZTC01000019_1_443 | -
3,4-Dihydroxyphenylacetate:oxygen 2,3-oxidoreductase (decyclizing) | O2 + Homoprotocatechuate → H+ + 5-Carboxymethyl-2-hydroxymuconic semialdehyde | cytosol | 1.13.11.15 | FZTC01000014_1_75 | -
5-carboxymethyl-2-hydroxymuconic-semialdehyde:NAD+ oxidoreductase | H2O + NAD + 5-Carboxymethyl-2-hydroxymuconic semialdehyde ⇌ 2 H+ + NADH + 5-Carboxymethyl-2-hydroxymuconate | cytosol | 1.2.1.60 | FZTC01000010_1_88 or FZTC01000012_1_65 or FZTC01000014_1_61 or FZTC01000014_1_76 or FZTC01000015_1_42 or FZTC01000015_1_516 or FZTC01000017_1_115 or FZTC01000019_1_121 or FZTC01000019_1_164 or FZTC01000019_1_171 or FZTC01000019_1_464 or FZTC01000019_1_53 | -
5-Carboxymethyl-2-hydroxymuconate delta2,delta4-2-oxo,delta3-isomerase | 5-Carboxymethyl-2-hydroxymuconate ⇌ 5-Carboxy-2-oxohept-3-enedioate | cytosol | 5.3.3.10 | - | -
5-Oxopent-3-ene-1,2,5-tricarboxylate carboxy-lyase | H+ + 5-Carboxy-2-oxohept-3-enedioate → CO2 + 2-Oxohept-3-enedioate | cytosol | 4.1.1.68 | - | -
rxn02882 | H2O + 2-Oxohept-3-enedioate ⇌ 4-Hydroxy-2-ketopimelate | cytosol | 4.2.1.163 | FZTC01000014_1_73 | -
4-hydroxy-2-oxo-heptandioate succinate semialdehyde-lyase (pyruvate-forming) | 4-Hydroxy-2-ketopimelate ⇌ Pyruvate + 4-Oxobutanoate | cytosol | 4.1.2.52 | FZTC01000014_1_72 or FZTC01000022_1_163 or FZTC01000045_1_4 | -
Succinate-semialdehyde:NADP+ oxidoreductase | H2O + NADP + 4-Oxobutanoate → 2 H+ + NADPH + Succinate | cytosol | 1.2.1.79 | FZTC01000010_1_132 or FZTC01000010_1_88 or FZTC01000012_1_65 or FZTC01000014_1_61 or FZTC01000014_1_76 or FZTC01000015_1_42 or FZTC01000015_1_516 or FZTC01000017_1_115 or FZTC01000019_1_121 or FZTC01000019_1_164 or FZTC01000019_1_171 or FZTC01000019_1_464 or FZTC01000019_1_53 | -
5-Oxopent-3-ene-1,2,5-tricarboxylate carboxy-lyase | H+ + 5-Carboxy-2-oxohept-3-enedioate → CO2 + 2-Hydroxyhepta-2,4-dienedioate | cytosol | 4.1.1.68 | - | -
rxn03347 | H2O + 2-Hydroxyhepta-2,4-dienedioate → 4-Hydroxy-2-ketopimelate | cytosol | 4.2.1.163 | FZTC01000014_1_73 | -
2,4-dihydroxyhept-2-enedioate hydro-lyase | H2O + 2-Hydroxyhepta-2,4-dienedioate ⇌ 2,4-Dihydroxyhept-2-enedioate | cytosol | 4.2.1.163 | FZTC01000014_1_73 | -
rxn01203 | 2,4-Dihydroxyhept-2-enedioate → Pyruvate + 4-Oxobutanoate | cytosol | 4.1.2.52 | FZTC01000014_1_72 or FZTC01000022_1_163 or FZTC01000045_1_4 | -
rxn02883 | 2,4-Dihydroxyhept-2-enedioate → H2O + 2-Oxohept-3-enedioate | cytosol | 4.2.1.163 | FZTC01000014_1_73 | -
3-Hydroxyphenylacetate,NADH:oxygen oxidoreductase (3-hydroxylating) | H+ + O2 + NADH + 3-Hydroxyphenylacetate → H2O + NAD + Homoprotocatechuate | cytosol | 1.14.14.9 | FZTC01000014_1_68 or FZTC01000019_1_443 | -
4-Carboxy-2-oxo-3-hexenedioate delta2,delta4-2-oxo,delta3-isomerase | 4-Carboxy-2-oxo-3-hexenedioate ⇌ 4-Carboxy-2-hydroxyhexa-2,4-dienedioate | cytosol | 5.3.3.10 | - | -
rxn07630 | 4-Oxalomesaconate ⇌ 4-Carboxy-2-hydroxyhexa-2,4-dienedioate | cytosol | 5.3.3.10 | - | -
4-oxalmesaconate isomerase | 4-oxalomesaconate (keto form) ⇌ 4-Carboxy-2-hydroxyhexa-2,4-dienedioate | cytosol | 5.3.3.10 | - | -